Path2Models BMID000000142612: C5-Branched dibasic acid metabolism
Organism: Neisseria meningitidis serogroup B (strain NZ-05/33)
5 reactions and 7 genes.
The model assigns no subsystems; reactions are grouped by the KEGG pathway of their KEGG reaction, so a group may be only a fragment of its pathway. Arrows are two-way because the pipeline did not curate directions.

reaction | equation | compartment | EC | gene rule | PMID
R03898 | H2O + citraconate(2-) <-> D-erythro-3-methylmalate(2-) | intracellular | 4.2.1.35 | NMBNZ0533_1239 or NMBNZ0533_1241 | -
(2R,3S)-3-methylmalate:NAD+ oxidoreductase | NADH(2-) + CO(2) + 2-oxobutanoate <-> D-erythro-3-methylmalate(2-) + NAD(+) | intracellular | 1.1.1.85, 1.1.1.n5 | NMBNZ0533_1244 | -
(R)-2-Methylmalate hydro-lyase | H2O + citraconate(2-) <-> D-citramalate(2-) | intracellular | 4.2.1.35 | NMBNZ0533_1239 or NMBNZ0533_1241 | -
pyruvate:pyruvate acetaldehydetransferase (decarboxylating) | H(+) + 2 pyruvate <-> CO(2) + 2-acetyllactate | intracellular | 2.2.1.6, 4.1.3.18 | NMBNZ0533_1549 or NMBNZ0533_1550 | -
Itaconate:CoA ligase (ADP-forming) | CoA + itaconate(2-) + ATP <-> itaconyl-CoA(5-) + ADP + phosphate | intracellular | 6.2.1.5 | NMBNZ0533_1008 or NMBNZ0533_1009 | -

Genes: NMBNZ0533_1239, NMBNZ0533_1241, NMBNZ0533_1244, NMBNZ0533_1549, NMBNZ0533_1550, NMBNZ0533_1008, NMBNZ0533_1009